blankName (QuantitativeBiology/ai-hackathon-humangem): Leukotriene metabolism (part 2 of 2)
Organism: Homo sapiens
170 reactions and 199 genes.

88. MAR01157, EC 6.2.1.3
   6,7-dihydro-5-oxo-LTB4 + ATP + CoA → 5-oxo-12(R)-hydroxy-eicosa-(8E,10E,14Z)-trienoyl-CoA + AMP + PPi  (cytosol)
   Genes: ACSL4 or ACSBG1 or ACSL3 or ACSBG2 or SLC27A2 or ACSL1 or ACSL6 or ACSL5
   Evidence: PMID 9784915
   MetaNetX MNXR103873

89. MAR01150
   5-oxo-6-trans-LTB4 + H+ + NADPH ⇌ 6,7-dihydro-5-oxo-LTB4 + NADP+  (mitochondria)
   Genes: CYP3A43 or CYP2D6 or CYP3A5 or CYP2C18 or CYP2E1 or CYP2J2 or CYP19A1 or CYP1B1 or CYP2C9 or CYP2C8 or CYP1A1 or CYP1A2 or CYP4B1 or CYP2U1 or CYP3A4 or CYP3A7 or CYP2S1 or CYP4F11 or CYP4Z1 or CYP4F12 or CYP4X1 or CYP4F8 or CYP2B6 or CYP2F1 or CYP2A13 or CYP2A7 or CYP2A6
   MetaNetX MNXR103870

90. MAR01154, EC 1.14.14.1
   6,7-dihydro-5-oxo-LTB4 + H+ + NADPH ⇌ 6,7-dihydro-LTB4 + NADP+  (mitochondria)
   Genes: CYP3A43 or CYP2D6 or CYP3A5 or CYP2C18 or CYP2E1 or CYP2J2 or CYP19A1 or CYP1B1 or CYP2C9 or CYP2C8 or CYP1A1 or CYP1A2 or CYP4B1 or CYP2U1 or CYP3A4 or CYP3A7 or CYP2C19 or CYP2S1 or CYP4F11 or CYP4Z1 or CYP4F12 or CYP4X1 or CYP4F8 or CYP2B6 or CYP2F1 or CYP2A13 or CYP2A7 or CYP2A6
   Evidence: PMID 9694844

91. MAR01158, EC 6.2.1.3
   6,7-dihydro-5-oxo-LTB4 + ATP + CoA → 5-oxo-12(R)-hydroxy-eicosa-(8E,10E,14Z)-trienoyl-CoA + AMP + PPi  (mitochondria)
   Genes: ACSL4 or ACSBG1 or ACSL3 or ACSBG2 or SLC27A2 or ACSL1 or ACSL6 or ACSL5
   Evidence: PMID 9784915
   MetaNetX MNXR103874

92. MAR01161, EC 1.3.3.6
   5-oxo-12(R)-hydroxy-eicosa-(8E,10E,14Z)-trienoyl-CoA + O2 → 5-oxo-12(R)-hydroxy-eicosa-(2E,8E,10E,14Z)-tetraenoyl-CoA + H2O2  (mitochondria)
   Genes: ACOX3 or ACOX1
   Evidence: PMID 7649996
   MetaNetX MNXR103872

93. MAR01163, EC 4.2.1.17
   5-oxo-12(R)-hydroxy-eicosa-(2E,8E,10E,14Z)-tetraenoyl-CoA + H2O → 3(S),12(R)-dihydroxy-5-oxo-eicosa-(8E,10E,14Z)-trienoyl-CoA  (mitochondria)
   Genes: HADHA
   Evidence: PMID 7649996
   MetaNetX MNXR103876

94. MAR01165, EC 1.1.1.35, 1.1.1.211
   3(S),12(R)-dihydroxy-5-oxo-eicosa-(8E,10E,14Z)-trienoyl-CoA + NAD+ → 3,5-dioxo-12(R)-hydroxy-eicosa-(8E,10E,14Z)-trienoyl-CoA + H+ + NADH  (mitochondria)
   Genes: HSD17B10 and HADHA and HADH
   Evidence: PMID 7649996
   MetaNetX MNXR103877

95. MAR01167, EC 2.3.1.16, 1.1.1.211
   3,5-dioxo-12(R)-hydroxy-eicosa-(8E,10E,14Z)-trienoyl-CoA + CoA → 3-oxo-10(R)-hydroxy-octadeca-(6E,8E,12Z)-trienoyl-CoA + acetyl-CoA  (mitochondria)
   Genes: HADHA and HADHB and ACAA2
   Evidence: PMID 7649996
   MetaNetX MNXR103875

96. MAR01170, EC 3.1.2.2
   3-oxo-10(R)-hydroxy-octadeca-(6E,8E,12Z)-trienoyl-CoA + H2O → 3-oxo-10(R)-hydroxy-octadeca-(6E,8E,12Z)-trienoate + CoA + H+  (mitochondria)
   Genes: ACOT7 or ACOT2 or BAAT or ACOT4 or ACOT1 or ACOT6
   Evidence: PMID 11673457
   MetaNetX MNXR103878

97. MAR01151
   5-oxo-6-trans-LTB4 + H+ + NADPH ⇌ 6,7-dihydro-5-oxo-LTB4 + NADP+  (endoplasmic reticulum)
   Genes: CYP3A43 or CYP2D6 or CYP3A5 or CYP2C18 or CYP2E1 or CYP2J2 or CYP19A1 or CYP1B1 or CYP2C9 or CYP2C8 or CYP1A1 or CYP1A2 or CYP4B1 or CYP2U1 or CYP3A4 or CYP3A7 or CYP2S1 or CYP4F11 or CYP4Z1 or CYP4F12 or CYP4X1 or CYP4F8 or CYP2B6 or CYP2F1 or CYP2A13 or CYP2A7 or CYP2A6
   MetaNetX MNXR103870

98. MAR01155, EC 1.14.14.1
   6,7-dihydro-5-oxo-LTB4 + H+ + NADPH ⇌ 6,7-dihydro-LTB4 + NADP+  (endoplasmic reticulum)
   Genes: CYP3A43 or CYP2D6 or CYP3A5 or CYP2C18 or CYP2E1 or CYP2J2 or CYP19A1 or CYP1B1 or CYP2C9 or CYP2C8 or CYP1A1 or CYP1A2 or CYP4B1 or CYP2U1 or CYP3A4 or CYP3A7 or CYP2C19 or CYP2S1 or CYP4F11 or CYP4Z1 or CYP4F12 or CYP4X1 or CYP4F8 or CYP2B6 or CYP2F1 or CYP2A13 or CYP2A7 or CYP2A6
   Evidence: PMID 9694844
   MetaNetX MNXR103871

99. MAR01159, EC 6.2.1.3
   6,7-dihydro-5-oxo-LTB4 + ATP + CoA → 5-oxo-12(R)-hydroxy-eicosa-(8E,10E,14Z)-trienoyl-CoA + AMP + PPi  (endoplasmic reticulum)
   Genes: ACSL4 or ACSBG1 or ACSL3 or ACSBG2 or SLC27A2 or ACSL1 or ACSL6 or ACSL5
   Evidence: PMID 9784915
   MetaNetX MNXR103874

100. MAR01152
   5-oxo-6-trans-LTB4 + H+ + NADPH ⇌ 6,7-dihydro-5-oxo-LTB4 + NADP+  (peroxisome)
   Genes: CYP3A43 or CYP2D6 or CYP3A5 or CYP2C18 or CYP2E1 or CYP2J2 or CYP19A1 or CYP1B1 or CYP2C9 or CYP2C8 or CYP1A1 or CYP1A2 or CYP4B1 or CYP2U1 or CYP3A4 or CYP3A7 or CYP2S1 or CYP4F11 or CYP4Z1 or CYP4F12 or CYP4X1 or CYP4F8 or CYP2B6 or CYP2F1 or CYP2A13 or CYP2A7 or CYP2A6
   MetaNetX MNXR103870

101. MAR01156, EC 1.14.14.1
   6,7-dihydro-5-oxo-LTB4 + H+ + NADPH ⇌ 6,7-dihydro-LTB4 + NADP+  (peroxisome)
   Genes: CYP3A43 or CYP2D6 or CYP3A5 or CYP2C18 or CYP2E1 or CYP2J2 or CYP19A1 or CYP1B1 or CYP2C9 or CYP2C8 or CYP1A1 or CYP1A2 or CYP4B1 or CYP2U1 or CYP3A4 or CYP3A7 or CYP2C19 or CYP2S1 or CYP4F11 or CYP4Z1 or CYP4F12 or CYP4X1 or CYP4F8 or CYP2B6 or CYP2F1 or CYP2A13 or CYP2A7 or CYP2A6
   Evidence: PMID 9694844

102. MAR01160, EC 6.2.1.3
   6,7-dihydro-5-oxo-LTB4 + ATP + CoA → 5-oxo-12(R)-hydroxy-eicosa-(8E,10E,14Z)-trienoyl-CoA + AMP + PPi  (peroxisome)
   Genes: ACSL4 or ACSBG1 or ACSL3 or ACSBG2 or SLC27A2 or ACSL1 or ACSL6 or ACSL5
   Evidence: PMID 9784915
   MetaNetX MNXR103874

103. MAR01162, EC 1.3.3.6
   5-oxo-12(R)-hydroxy-eicosa-(8E,10E,14Z)-trienoyl-CoA + FAD → 5-oxo-12(R)-hydroxy-eicosa-(2E,8E,10E,14Z)-tetraenoyl-CoA + FADH2  (peroxisome)
   Genes: ACOX3 or ACOX1
   Evidence: PMID 7649996
   MetaNetX MNXR103872

104. MAR01164, EC 4.2.1.17
   5-oxo-12(R)-hydroxy-eicosa-(2E,8E,10E,14Z)-tetraenoyl-CoA + H2O → 3(S),12(R)-dihydroxy-5-oxo-eicosa-(8E,10E,14Z)-trienoyl-CoA  (peroxisome)
   Genes: HADHA and EHHADH and ECI1 and ECI2
   Evidence: PMID 7649996
   MetaNetX MNXR103876

105. MAR01166, EC 1.1.1.35, 1.1.1.211
   3(S),12(R)-dihydroxy-5-oxo-eicosa-(8E,10E,14Z)-trienoyl-CoA + NAD+ → 3,5-dioxo-12(R)-hydroxy-eicosa-(8E,10E,14Z)-trienoyl-CoA + H+ + NADH  (peroxisome)
   Genes: ACAA1 and EHHADH and HSD17B4
   Evidence: PMID 7649996
   MetaNetX MNXR103877

106. MAR01168, EC 2.3.1.16
   3,5-dioxo-12(R)-hydroxy-eicosa-(8E,10E,14Z)-trienoyl-CoA + CoA → 3-oxo-10(R)-hydroxy-octadeca-(6E,8E,12Z)-trienoyl-CoA + acetyl-CoA  (peroxisome)
   Genes: ACAA1 and MYO5B
   Evidence: PMID 7649996
   MetaNetX MNXR103875

107. MAR01171, EC 3.1.2.2
   3-oxo-10(R)-hydroxy-octadeca-(6E,8E,12Z)-trienoyl-CoA + H2O → 3-oxo-10(R)-hydroxy-octadeca-(6E,8E,12Z)-trienoate + CoA + H+  (peroxisome)
   Genes: ACOT7 or ACOT2 or BAAT or ACOT4 or ACOT1 or ACOT6
   Evidence: PMID 11673457
   MetaNetX MNXR103878

108. MAR01186
   5-oxo-(6E)-12-epi-LTB4 ⇌ 5-oxo-12-HETE  (cytosol)
   Evidence: PMID 1326548, 7929234

109. MAR01190, EC 1.1.1.184
   5-oxo-(6E)-12-epi-LTB4 + H+ + NADPH ⇌ 6-trans-12-epi-LTB4 + NADP+  (cytosol)
   Genes: DHRS4 or CBR1 or CBR3
   Evidence: PMID 9694844

110. MAR01191, EC 1.1.1.184
   5-oxo-(6E)-12-epi-LTB4 + H+ + NADPH ⇌ 6-trans-12-epi-LTB4 + NADP+  (mitochondria)
   Genes: DHRS4 or CBR1 or CBR3
   Evidence: PMID 9694844

111. MAR01192, EC 1.1.1.184
   5-oxo-(6E)-12-epi-LTB4 + H+ + NADPH ⇌ 6-trans-12-epi-LTB4 + NADP+  (peroxisome)
   Genes: DHRS4 or CBR1 or CBR3
   Evidence: PMID 9694844

112. MAR01193, EC 1.14.14.1
   5-oxo-(6E)-12-epi-LTB4 + H+ + NADPH ⇌ 6,7-dihydro-5-oxo-12-epi-LTB4 + NADP+  (cytosol)
   Genes: CYP3A43 or CYP2D6 or CYP3A5 or CYP2C18 or CYP2E1 or CYP2J2 or CYP19A1 or CYP1B1 or CYP2C9 or CYP2C8 or CYP1A1 or CYP1A2 or CYP4B1 or CYP2U1 or CYP3A4 or CYP3A7 or CYP2C19 or CYP2S1 or CYP4F11 or CYP4Z1 or CYP4F12 or CYP4X1 or CYP4F8 or CYP2B6 or CYP2F1 or CYP2A13 or CYP2A7 or CYP2A6
   Evidence: PMID 9694844

113. MAR01197
   6,7-dihydro-12-epi-LTB4 + NADP+ ⇌ 6,7-dihydro-5-oxo-12-epi-LTB4 + H+ + NADPH  (cytosol)

114. MAR01200, EC 6.2.1.3
   6,7-dihydro-5-oxo-12-epi-LTB4 + ATP + CoA → 5-oxo-12(S)-hydroxy-eicosa-(8E,10E,14Z)-trienoyl-CoA + AMP + PPi  (cytosol)
   Genes: ACSL4 or ACSBG1 or ACSL3 or ACSBG2 or SLC27A2 or ACSL1 or ACSL6 or ACSL5
   Evidence: PMID 9784915
   MetaNetX MNXR103884

115. MAR01194, EC 1.14.14.1
   5-oxo-(6E)-12-epi-LTB4 + H+ + NADPH ⇌ 6,7-dihydro-5-oxo-12-epi-LTB4 + NADP+  (mitochondria)
   Genes: CYP3A43 or CYP2D6 or CYP3A5 or CYP2C18 or CYP2E1 or CYP2J2 or CYP19A1 or CYP1B1 or CYP2C9 or CYP2C8 or CYP1A1 or CYP1A2 or CYP4B1 or CYP2U1 or CYP3A4 or CYP3A7 or CYP2C19 or CYP2S1 or CYP4F11 or CYP4Z1 or CYP4F12 or CYP4X1 or CYP4F8 or CYP2B6 or CYP2F1 or CYP2A13 or CYP2A7 or CYP2A6
   Evidence: PMID 9694844

116. MAR01198
   6,7-dihydro-12-epi-LTB4 + NADP+ ⇌ 6,7-dihydro-5-oxo-12-epi-LTB4 + H+ + NADPH  (mitochondria)

117. MAR01201, EC 6.2.1.3
   6,7-dihydro-5-oxo-12-epi-LTB4 + ATP + CoA → 5-oxo-12(S)-hydroxy-eicosa-(8E,10E,14Z)-trienoyl-CoA + AMP + PPi  (mitochondria)
   Genes: ACSL4 or ACSBG1 or ACSL3 or ACSBG2 or SLC27A2 or ACSL1 or ACSL6 or ACSL5
   Evidence: PMID 9784915
   MetaNetX MNXR103884

118. MAR01204, EC 1.3.3.6
   5-oxo-12(S)-hydroxy-eicosa-(8E,10E,14Z)-trienoyl-CoA + O2 → 5-oxo-12(S)-hydroxy-eicosa-(2E,8E,10E,14Z)-tetraenoyl-CoA + H2O2  (mitochondria)
   Genes: ACOX3 or ACOX1
   Evidence: PMID 7649996
   MetaNetX MNXR103880

119. MAR01206, EC 4.2.1.17
   5-oxo-12(S)-hydroxy-eicosa-(2E,8E,10E,14Z)-tetraenoyl-CoA + H2O → 3(S),12(S)-dihydroxy-5-oxo-eicosa-(8E,10E,14Z)-trienoyl-CoA  (mitochondria)
   Genes: HADHA
   Evidence: PMID 7649996
   MetaNetX MNXR103883

120. MAR01208, EC 1.1.1.35, 1.1.1.211
   3(S),12(S)-dihydroxy-5-oxo-eicosa-(8E,10E,14Z)-trienoyl-CoA + NAD+ → 3,5-dioxo-12(S)-hydroxy-eicosa-(8E,10E,14Z)-trienoyl-CoA + H+ + NADH  (mitochondria)
   Genes: HSD17B10 and HADHA and HADH
   Evidence: PMID 7649996
   MetaNetX MNXR103879

121. MAR01210, EC 2.3.1.16, 1.1.1.211
   3,5-dioxo-12(S)-hydroxy-eicosa-(8E,10E,14Z)-trienoyl-CoA + CoA → 3-oxo-10(S)-hydroxy-octadeca-(6E,8E,12Z)-trienoyl-CoA + acetyl-CoA  (mitochondria)
   Genes: HADHA and HADHB and ACAA2
   Evidence: PMID 7649996
   MetaNetX MNXR103881

122. MAR01212, EC 3.1.2.2
   3-oxo-10(S)-hydroxy-octadeca-(6E,8E,12Z)-trienoyl-CoA + H2O → 3-oxo-10(S)-hydroxy-octadeca-(6E,8E,12Z)-trienoate + CoA + H+  (mitochondria)
   Genes: ACOT7 or ACOT2 or BAAT or ACOT4 or ACOT1 or ACOT6
   Evidence: PMID 11673457
   MetaNetX MNXR103882

123. MAR01195, EC 1.14.14.1
   5-oxo-(6E)-12-epi-LTB4 + H+ + NADPH ⇌ 6,7-dihydro-5-oxo-12-epi-LTB4 + NADP+  (endoplasmic reticulum)
   Genes: CYP3A43 or CYP2D6 or CYP3A5 or CYP2C18 or CYP2E1 or CYP2J2 or CYP19A1 or CYP1B1 or CYP2C9 or CYP2C8 or CYP1A1 or CYP1A2 or CYP4B1 or CYP2U1 or CYP3A4 or CYP3A7 or CYP2C19 or CYP2S1 or CYP4F11 or CYP4Z1 or CYP4F12 or CYP4X1 or CYP4F8 or CYP2B6 or CYP2F1 or CYP2A13 or CYP2A7 or CYP2A6
   Evidence: PMID 9694844

124. MAR01202, EC 6.2.1.3
   6,7-dihydro-5-oxo-12-epi-LTB4 + ATP + CoA → 5-oxo-12(S)-hydroxy-eicosa-(8E,10E,14Z)-trienoyl-CoA + AMP + PPi  (endoplasmic reticulum)
   Genes: ACSL4 or ACSBG1 or ACSL3 or ACSBG2 or SLC27A2 or ACSL1 or ACSL6 or ACSL5
   Evidence: PMID 9784915
   MetaNetX MNXR103884

125. MAR01196, EC 1.14.14.1
   5-oxo-(6E)-12-epi-LTB4 + H+ + NADPH ⇌ 6,7-dihydro-5-oxo-12-epi-LTB4 + NADP+  (peroxisome)
   Genes: CYP3A43 or CYP2D6 or CYP3A5 or CYP2C18 or CYP2E1 or CYP2J2 or CYP19A1 or CYP1B1 or CYP2C9 or CYP2C8 or CYP1A1 or CYP1A2 or CYP4B1 or CYP2U1 or CYP3A4 or CYP3A7 or CYP2C19 or CYP2S1 or CYP4F11 or CYP4Z1 or CYP4F12 or CYP4X1 or CYP4F8 or CYP2B6 or CYP2F1 or CYP2A13 or CYP2A7 or CYP2A6
   Evidence: PMID 9694844

126. MAR01199
   6,7-dihydro-12-epi-LTB4 + NADP+ ⇌ 6,7-dihydro-5-oxo-12-epi-LTB4 + H+ + NADPH  (peroxisome)

127. MAR01203, EC 6.2.1.3
   6,7-dihydro-5-oxo-12-epi-LTB4 + ATP + CoA → 5-oxo-12(S)-hydroxy-eicosa-(8E,10E,14Z)-trienoyl-CoA + AMP + PPi  (peroxisome)
   Genes: ACSL4 or ACSBG1 or ACSL3 or ACSBG2 or SLC27A2 or ACSL1 or ACSL6 or ACSL5
   Evidence: PMID 9784915
   MetaNetX MNXR103884

128. MAR01205, EC 1.3.3.6
   5-oxo-12(S)-hydroxy-eicosa-(8E,10E,14Z)-trienoyl-CoA + FAD → 5-oxo-12(S)-hydroxy-eicosa-(2E,8E,10E,14Z)-tetraenoyl-CoA + FADH2  (peroxisome)
   Genes: ACOX3 or ACOX1
   Evidence: PMID 7649996
   MetaNetX MNXR103880

129. MAR01207, EC 4.2.1.17
   5-oxo-12(S)-hydroxy-eicosa-(2E,8E,10E,14Z)-tetraenoyl-CoA + H2O → 3(S),12(S)-dihydroxy-5-oxo-eicosa-(8E,10E,14Z)-trienoyl-CoA  (peroxisome)
   Genes: HADHA and EHHADH and ECI1 and ECI2
   Evidence: PMID 7649996
   MetaNetX MNXR103883

130. MAR01209, EC 1.1.1.35, 1.1.1.211
   3(S),12(S)-dihydroxy-5-oxo-eicosa-(8E,10E,14Z)-trienoyl-CoA + NAD+ → 3,5-dioxo-12(S)-hydroxy-eicosa-(8E,10E,14Z)-trienoyl-CoA + H+ + NADH  (peroxisome)
   Genes: ACAA1 and EHHADH and HSD17B4
   Evidence: PMID 7649996
   MetaNetX MNXR103879

131. MAR01211, EC 2.3.1.16
   3,5-dioxo-12(S)-hydroxy-eicosa-(8E,10E,14Z)-trienoyl-CoA + CoA → 3-oxo-10(S)-hydroxy-octadeca-(6E,8E,12Z)-trienoyl-CoA + acetyl-CoA  (peroxisome)
   Genes: ACAA1 and MYO5B
   Evidence: PMID 7649996
   MetaNetX MNXR103881

132. MAR01213, EC 3.1.2.2
   3-oxo-10(S)-hydroxy-octadeca-(6E,8E,12Z)-trienoyl-CoA + H2O → 3-oxo-10(S)-hydroxy-octadeca-(6E,8E,12Z)-trienoate + CoA + H+  (peroxisome)
   Genes: ACOT7 or ACOT2 or BAAT or ACOT4 or ACOT1 or ACOT6
   Evidence: PMID 11673457
   MetaNetX MNXR103882

133. MAR01235, EC 1.14.13.30
   10,11-dihydro-LTB4 + H+ + NADPH + O2 → 20-OH-10,11-dihydro-LTB4 + H2O + NADP+  (endoplasmic reticulum)
   Genes: CYP4F11 or CYP4F22 or CYP4F2 or CYP4F8 or CYP4F3
   Evidence: PMID 9862787, 8244977
   MetaNetX MNXR103902

134. MAR01237, EC 1.14.13.30
   20-OH-10,11-dihydro-LTB4 + H+ + NADPH + O2 → 10,11-dihydro-20-dihydroxy-LTB4 + H2O + NADP+  (endoplasmic reticulum)
   Genes: CYP4F11 or CYP4F22 or CYP4F2 or CYP4F8 or CYP4F3
   Evidence: PMID 9862787, 8244977
   MetaNetX MNXR103904

135. MAR01239, EC 1.14.13.30
   10,11-dihydro-20-dihydroxy-LTB4 + H+ + NADPH + O2 → 10,11-dihydro-20-trihydroxy-LTB4 + H2O + NADP+  (endoplasmic reticulum)
   Genes: CYP4F11 or CYP4F22 or CYP4F2 or CYP4F8 or CYP4F3
   Evidence: PMID 9862787, 8244977
   MetaNetX MNXR103903

136. MAR01245, EC 1.1.1.184
   20-COOH-10,11-dihydro-LTB4 + NADP+ → 20-COOH-LTB4 + H+ + NADPH  (mitochondria)
   Genes: DHRS4 or CBR1 or CBR3
   Evidence: PMID 9862787, 8847485
   MetaNetX MNXR103987

137. MAR01247
   20-COOH-LTB4 + CoA + FAD + H2O + NAD+ → 18-COOH-LTB4 + acetyl-CoA + FADH2 + H+ + NADH  (mitochondria)

138. MAR01249, EC 6.2.1.3
   20-COOH-LTB4 + ATP + CoA → 20-CoA-20-oxo-LTB4 + AMP + PPi  (mitochondria)
   Genes: ACSL4 or ACSBG1 or ACSL3 or ACSBG2 or SLC27A2 or ACSL1 or ACSL6 or ACSL5
   Evidence: PMID 9784915
   MetaNetX MNXR103965

139. MAR01253, EC 1.3.3.6
   20-CoA-20-oxo-LTB4 + O2 → (18E)-20-oxo-20-CoA-LTB4 + H2O2  (mitochondria)
   Genes: ACOX3 or ACOX1
   Evidence: PMID 12054595
   MetaNetX MNXR103964

140. MAR01255, EC 4.2.1.17
   (18E)-20-oxo-20-CoA-LTB4 + H2O → 20-CoA-20-oxo-18r-hydroxy-LTB4  (mitochondria)
   Genes: HADHA
   Evidence: PMID 12054595
   MetaNetX MNXR103966

141. MAR01257, EC 1.1.1.35, 1.1.1.211
   20-CoA-20-oxo-18r-hydroxy-LTB4 + NAD+ → 18,20-dioxo-20-CoA-LTB4 + H+ + NADH  (mitochondria)
   Genes: HSD17B10 and HADHA and HADH
   Evidence: PMID 12054595
   MetaNetX MNXR103967

142. MAR01259, EC 2.3.1.16, 1.1.1.211
   18,20-dioxo-20-CoA-LTB4 + CoA → 18-CoA-18-oxo-dinor-LTB4 + acetyl-CoA  (mitochondria)
   Genes: HADHA and HADHB and ACAA2
   Evidence: PMID 12054595
   MetaNetX MNXR103962

143. MAR01261, EC 3.1.2.2
   18-CoA-18-oxo-dinor-LTB4 + H2O → CoA + H+ + omega-carboxy-trinor-LTB4  (mitochondria)
   Genes: ACOT7 or ACOT2 or BAAT or ACOT4 or ACOT1 or ACOT6
   Evidence: PMID 11673457
   MetaNetX MNXR103963

144. MAR01246, EC 1.1.1.184
   20-COOH-10,11-dihydro-LTB4 + NADP+ → 20-COOH-LTB4 + H+ + NADPH  (peroxisome)
   Genes: DHRS4 or CBR1 or CBR3
   Evidence: PMID 9862787, 8847485
   MetaNetX MNXR103987

145. MAR01251, EC 6.2.1.3
   20-COOH-LTB4 + ATP + CoA → 20-CoA-20-oxo-LTB4 + AMP + PPi  (peroxisome)
   Genes: ACSL4 or ACSBG1 or ACSL3 or ACSBG2 or SLC27A2 or ACSL1 or ACSL6 or ACSL5
   Evidence: PMID 9784915
   MetaNetX MNXR103965

146. MAR01254, EC 1.3.3.6
   20-CoA-20-oxo-LTB4 + FAD → (18E)-20-oxo-20-CoA-LTB4 + FADH2  (peroxisome)
   Genes: ACOX3 or ACOX1
   Evidence: PMID 12054595
   MetaNetX MNXR103964

147. MAR01256, EC 4.2.1.17
   (18E)-20-oxo-20-CoA-LTB4 + H2O → 20-CoA-20-oxo-18r-hydroxy-LTB4  (peroxisome)
   Genes: HADHA and EHHADH and ECI1 and ECI2
   Evidence: PMID 12054595
   MetaNetX MNXR103966

148. MAR01258, EC 1.1.1.35, 1.1.1.211
   20-CoA-20-oxo-18r-hydroxy-LTB4 + NAD+ → 18,20-dioxo-20-CoA-LTB4 + H+ + NADH  (peroxisome)
   Genes: ACAA1 and EHHADH and HSD17B4
   Evidence: PMID 12054595
   MetaNetX MNXR103967

149. MAR01260, EC 2.3.1.16
   18,20-dioxo-20-CoA-LTB4 + CoA → 18-CoA-18-oxo-dinor-LTB4 + acetyl-CoA  (peroxisome)
   Genes: ACAA1 and MYO5B
   Evidence: PMID 12054595
   MetaNetX MNXR103962

150. MAR01262, EC 3.1.2.2
   18-CoA-18-oxo-dinor-LTB4 + H2O → CoA + H+ + omega-carboxy-trinor-LTB4  (peroxisome)
   Genes: ACOT7 or ACOT2 or BAAT or ACOT4 or ACOT1 or ACOT6
   Evidence: PMID 11673457
   MetaNetX MNXR103963

151. MAR01250, EC 6.2.1.3
   20-COOH-LTB4 + ATP + CoA → 20-CoA-20-oxo-LTB4 + AMP + PPi  (endoplasmic reticulum)
   Genes: ACSL4 or ACSBG1 or ACSL3 or ACSBG2 or SLC27A2 or ACSL1 or ACSL6 or ACSL5
   Evidence: PMID 9784915
   MetaNetX MNXR103965

152. MAR01265, EC 6.2.1.3
   10,11-dihydro-LTB4 + ATP + CoA → 10,11-dihydro-LTB4-CoA + AMP + PPi  (endoplasmic reticulum)
   Genes: ACSL4 or ACSBG1 or ACSL3 or ACSBG2 or SLC27A2 or ACSL1 or ACSL6 or ACSL5
   Evidence: PMID 9784915
   MetaNetX MNXR103911

153. (7E,9E,11Z,14Z)-(5S,6R)-6-(cystein-S-yl)-5-hydroxyicosa-7,9,11,14-tetraenoate,NADPH:oxygen oxidoreductase (20-hydroxylating) (MAR01287), EC 1.14.13.34
   H+ + leukotriene E4 + NADPH + O2 → 20-hydroxy-LTE4 + H2O + NADP+  (peroxisome)
   Evidence: PMID 12054595
   Rhea 24120; KEGG R04256; MetaNetX MNXR103956, MNXR108763

154. MAR01288, EC 1.1.1.1
   20-hydroxy-LTE4 + NAD+ → 20-oxo-LTE4 + H+ + NADH  (peroxisome)
   Genes: ADHFE1 or ADH6 or ADH1A or ADH7 or ADH1B or ADH5 or ADH4 or ADH1C
   Evidence: PMID 12054595
   MetaNetX MNXR103957

155. MAR01289, EC 1.2.1.3
   20-oxo-LTE4 + H2O + NAD+ → 20-COOH-LTE4 + 2 H+ + NADH  (peroxisome)
   Genes: ALDH3A2 or ALDH2 or ALDH1B1 or ALDH9A1 or ALDH7A1
   Evidence: PMID 12054595
   MetaNetX MNXR103958

156. MAR01290, EC 6.2.1.3
   20-COOH-LTE4 + ATP + CoA → 20-COOH-LTE4-CoA + AMP + PPi  (peroxisome)
   Genes: ACSL4 or ACSBG1 or ACSL3 or ACSBG2 or SLC27A2 or ACSL1 or ACSL6 or ACSL5
   Evidence: PMID 9784915
   MetaNetX MNXR103979

157. MAR01291, EC 1.3.3.6
   20-COOH-LTE4-CoA + FAD → (18E)-20-oxo-20-CoA-LTE4 + FADH2  (peroxisome)
   Genes: ACOX3 or ACOX1
   Evidence: PMID 12054595
   MetaNetX MNXR103978

158. MAR01292, EC 4.2.1.17
   (18E)-20-oxo-20-CoA-LTE4 + H2O → 18(R)-hydroxy-20-oxo-20-CoA-LTE4  (peroxisome)
   Genes: HADHA and EHHADH and ECI1 and ECI2
   Evidence: PMID 12054595
   MetaNetX MNXR103980

159. MAR01293, EC 1.1.1.35, 1.1.1.211
   18(R)-hydroxy-20-oxo-20-CoA-LTE4 + NAD+ → 20-COOH-18-oxo-LTE4-CoA + H+ + NADH  (peroxisome)
   Genes: ACAA1 and EHHADH and HSD17B4
   Evidence: PMID 12054595, 12054595
   MetaNetX MNXR103974

160. MAR01294, EC 2.3.1.16
   20-COOH-18-oxo-LTE4-CoA + CoA → acetyl-CoA + omega-COOH-dinor-LTE4-CoA  (peroxisome)
   Genes: ACAA1 and MYO5B
   Evidence: PMID 12054595
   MetaNetX MNXR103977

161. MAR01295, EC 3.1.2.2
   18-COOH-LTE4 + CoA + H+ ⇌ H2O + omega-COOH-dinor-LTE4-CoA  (peroxisome)
   Genes: ACOT7 or ACOT2 or BAAT or ACOT4 or ACOT1 or ACOT6
   Evidence: PMID 11673457
   MetaNetX MNXR103976

162. MAR01296, EC 1.3.3.6
   FAD + omega-COOH-dinor-LTE4-CoA → 18-COOH-(16E)-dinor-LTE5-CoA + FADH2  (peroxisome)
   Genes: ACAA1 or ACOX3 or ACOX1 or ACOX2
   Evidence: PMID 12054595
   MetaNetX MNXR103981

163. MAR01297, EC 1.3.1.34
   18-COOH-(15E)-dinor-LTE4-CoA + NADP+ ⇌ 18-COOH-(16E)-dinor-LTE5-CoA + H+ + NADPH  (peroxisome)
   Genes: DECR2
   Evidence: PMID 12054595
   MetaNetX MNXR103982

164. MAR01298, EC 5.3.3.8
   16e-18-oxo-18-CoA-dinor-LTE4 ⇌ 18-COOH-(15E)-dinor-LTE4-CoA  (peroxisome)
   Genes: HADHA and EHHADH and ECI1 and ECI2
   Evidence: PMID 12054595

165. MAR01299, EC 4.2.1.17
   16e-18-oxo-18-CoA-dinor-LTE4 + H2O → 16(S)-hydroxy-18-oxo-18-CoA-LTE4  (peroxisome)
   Genes: HADHA and EHHADH and ECI1 and ECI2
   Evidence: PMID 12054595
   MetaNetX MNXR103983

166. MAR01300, EC 1.1.1.35, 1.1.1.211
   16(S)-hydroxy-18-oxo-18-CoA-LTE4 + NAD+ → 16,18-oxo-18-CoA-dinor-LTE4 + H+ + NADH  (peroxisome)
   Genes: ACAA1 and EHHADH and HSD17B4
   Evidence: PMID 12054595, 12054595
   MetaNetX MNXR103975

167. MAR01301, EC 2.3.1.16
   16e-18-oxo-18-CoA-dinor-LTE4 + CoA + H2O → acetyl-CoA + 5 H+ + omega-COOH-tetranor-LTE3-CoA  (peroxisome)
   Genes: ACAA1 and MYO5B

168. MAR01302, EC 3.1.2.27, 2.3.1.65
   H+ + H2O + omega-COOH-tetranor-LTE3-CoA → CoA + omega-COOH-tetranor-LTE3  (peroxisome)
   Genes: ACOT8 or BAAT

169. MAR01303, EC 1.3.3.6
   FAD + 3 H+ + omega-COOH-tetranor-LTE3-CoA → (13E)-tetranor-16-oxo-16-CoA-LTE4 + FADH2  (peroxisome)
   Genes: ACOX3 or ACOX1

170. MAR01304, EC 3.1.2.2
   (13E)-tetranor-16-oxo-16-CoA-LTE4 + H2O → (13E)-tetranor-16-carboxy-LTE4 + CoA + H+  (peroxisome)
   Genes: ACOT7 or ACOT2 or BAAT or ACOT4 or ACOT1 or ACOT6
   Evidence: PMID 11673457
   MetaNetX MNXR103984